One subsystem of 2015_08_06_model (marichards/methanococcus), a genome-scale metabolic model of an organism or community that the file does not name: 3 reactions and 2 genes.

- Chorismate => Pyruvate + 4-Hydroxybenzoate in the cytosol. chorismate pyruvate-lyase (4-hydroxybenzoate-forming) (EC 4.1.3.40), encoded by mmp0543.
- Riboflavin + ATP => ADP + FMN in the cytosol. ATP:riboflavin 5'-phosphotransferase (EC 2.7.1.26), no gene assigned.
- S-Adenosyl-L-methionine + 2-Octaprenyl-6-methoxy-1_4-benzoquinone => H + S-Adenosyl-homocysteine + 2-Octaprenyl-3-methyl-6-methoxy-1_4-benzoquinone in the cytosol. rxn03397_c0 (EC 2.1.1.-), encoded by mmp0497.

Subsystem: Ubiquionine Biosynthesis